Pathway: Carbapenem biosynthesis - Rhizobium sp. Pop5
KEGG pathway rhip00332
Organism: Rhizobium sp. Pop5 (Prokaryotes > Bacteria > Alphaproteobacteria > Rhizobium)
Derived from the reference map by orthology, which does not show that the pathway is active here.
Only part of this genome's gene assignments is listed here.
Class: Metabolism > Biosynthesis of other secondary metabolites

Carbapenems are broad-spectrum beta-lactam antibiotics, which are often considered as the antibiotics of last resort. A naturally occurring carbapenem, thienamycin, was first discovered in Streptomyces cattleya. This diagram shows how a simple carbapenem, carbapenem-3-carboxylate, is synthesized from malonyl-CoA and pyrroline-5-carboxylate. For structurally complex carbapenems, such as thienamycin, olivanic acid, epi-thienamycin and carbapenems of the OA-6129 group, uncertainty remains about the mechanism and timing for the inversion of the C-5 carbapenam bridgehead, the desaturation of the C-2/C-3 bond and the attachment of the C-2 and C-6 side chains.

Reactions:
  L-Glutamate => L-Glutamyl 5-phosphate. ATP + L-Glutamate <=> ADP + L-Glutamyl 5-phosphate (R00239, EC 2.7.2.11). Catalysed by glutamate 5-kinase: proB (NE852_21410).
